Tryptophan metabolism in Brevibacterium casei S18
Subsystem of Brevibacterium casei S18 (Tharos-ux/miscoto_tp), a genome-scale metabolic model of Brevibacterium casei S18. It holds 12 reactions and 15 genes.

1. acetyl-CoA C-acetyltransferase (ACACT1r), EC 2.3.1.9
   2 Acetyl-CoA <=> CoA + Acetoacetyl-CoA  (cytosol)
   Genes: g.25726.CDS.2942 or g.25726.CDS.815 or g.25726.CDS.142 or g.25726.CDS.2387 or g.25726.CDS.3019 or g.25726.CDS.142 or g.25726.CDS.2387 or g.25726.CDS.3019 or g.25726.CDS.2942 or g.25726.CDS.815

2. anthranilate synthase (ANS), EC 4.1.3.27
   chorismate + L-glutamine => H+ + L-glutamate(1-) + pyruvate + anthranilate  (cytosol)
   Genes: 1229781.4.peg.1395 or 1229781.4.peg.2557

3. anthranilate phosphoribosyltransferase (ANPRT), EC 2.4.2.18
   5-Phospho-alpha-D-ribose 1-diphosphate + anthranilate => Diphosphate + N-(5-Phospho-D-ribosyl)anthranilate  (cytosol)
   Genes: 1229781.4.peg.631

4. phosphoribosylanthranilate isomerase (PRAI), EC 5.3.1.24
   N-(5-Phospho-D-ribosyl)anthranilate <=> 1-(2-Carboxyphenylamino)-1-deoxy-D-ribulose 5-phosphate  (cytosol)
   Genes: 1229781.4.peg.2022

5. indole-3-glycerol-phosphate synthase (IGPS), EC 4.1.1.48
   H+ + 1-(2-Carboxyphenylamino)-1-deoxy-D-ribulose 5-phosphate => H2O + CO2 + C-(3-Indolyl)-glycerol 3-phosphate  (cytosol)
   Genes: 1229781.4.peg.1398

6. tryptophan synthase (indoleglycerol phosphate) (TRPS1), EC 4.2.1.20
   L-serine + C-(3-Indolyl)-glycerol 3-phosphate => H2O + Glyceraldehyde 3-phosphate + L-tryptophan  (cytosol)
   Genes: 1229781.4.peg.1399 and 1229781.4.peg.1400

7. (1S,2R)-1-C-(indol-3-yl)glycerol 3-phosphate (TRPS3r), EC 4.2.1.20
   C-(3-Indolyl)-glycerol 3-phosphate <=> Glyceraldehyde 3-phosphate + Indole  (cytosol)
   Genes: 1229781.4.peg.1399 and 1229781.4.peg.1400

8. Tryptophan synthase (indole), reversible (TRPS2r), EC 4.2.1.20
   L-serine + Indole <=> H2O + L-tryptophan  (cytosol)
   Genes: 1229781.4.peg.1399 and 1229781.4.peg.1400

9. L-Tryptophan decarboxy-lyase (LTDCL), EC 4.1.1.28
   H+ + L-tryptophan => CO2 + tryptaminium  (cytosol)
   Genes: g.25726.CDS.428

10. L-Tryptophan:oxygen 2,3-oxidoreductase (decyclizing) (TRPO2), EC 1.13.11.11
   O2 + L-tryptophan => N-formyl-L-kynurenine  (cytosol)
   Genes: g.25726.CDS.919 or g.25726.CDS.919

11. anthranilate synthase 2 (ANS2), EC 4.1.3.27
   Ammonium + chorismate => H2O + H+ + pyruvate + anthranilate  (cytosol)
   Genes: 1229781.4.peg.1395 or 1229781.4.peg.2557

12. 3-Hydroxy-L-kynurenine hydrolase (HKYNH), EC 3.7.1.3
   H2O + 3-hydroxy-L-kynurenine => L-alanine + 3-hydroxyanthranilate  (cytosol)
   Genes: g.25726.CDS.1744

Genes: g.25726.CDS.2942, g.25726.CDS.815, g.25726.CDS.142, g.25726.CDS.2387, g.25726.CDS.3019, 1229781.4.peg.631, 1229781.4.peg.1395, 1229781.4.peg.2557, g.25726.CDS.1744, 1229781.4.peg.1398, g.25726.CDS.428, 1229781.4.peg.2022, g.25726.CDS.919, 1229781.4.peg.1399, 1229781.4.peg.1400